L-Cysteine Degradation (SMP0511091)

Organism: Prevotella copri
Category: Metabolite Pathway / Metabolic
Propagated by homology from SMP0002122

Summary:
The degradation of cysteine starts with L-cysteine reacting with l-cysteine desulfhydrase resulting in the release of a hydrogen sulfide, a hydrogen ion and a a 2-aminoprop-2-enoate. The latter compound in turn reacts spontaneously to form a 2-iminopropanoate. This compound in turn reacts spontaneously with water and a hydrogen ion resulting in the release of ammonium and pyruvate.